Yersinia pestis CO92 (ModelSEED/ProjectNotebooks): Lysine biosynthesis
Organism: Yersinia pestis CO92
9 reactions and 8 genes.
The model file names no subsystems; reactions are grouped by the subsystem or pathway that their identifiers have in BiGG, VMH, KEGG or MetaCyc, so a group may be only a fragment of its pathway.

- L-2-Amino-6-oxopimelate => H2O + tetrahydrodipicolinate + H+ in the cytosol. rxn03012 (EC 3.5.99.-), spontaneous (no gene).
- tetrahydrodipicolinate + NADP <=> NADPH + Dihydrodipicolinate + H+ in the cytosol. 2,3,4,5-Tetrahydrodipicolinate:NADP+ oxidoreductase (EC 1.3.1.26), encoded by peg_639.
- Succinyl-CoA + H2O + tetrahydrodipicolinate <=> N-Succinyl-L-2-amino-6-oxopimelate + CoA in the cytosol. Succinyl-CoA:2,3,4,5-tetrahydropyridine-2,6-dicarboxylate (EC 2.3.1.117), encoded by peg_1170.
- N-Succinyl-L-2,6-diaminopimelate + 2-Oxoglutarate <=> N-Succinyl-L-2-amino-6-oxopimelate + L-Glutamate in the cytosol. N-Succinyl-L-2,6-diaminoheptanedioate:2-ocoglytarate (EC 2.6.1.17), encoded by peg_4098.
- N-Succinyl-L-2,6-diaminopimelate + H2O <=> LL-2,6-Diaminopimelate + Succinate in the cytosol. N-Succinyl-LL-2,6-diaminoheptanedioate amidohydrolase (EC 3.5.1.18), encoded by peg_3059.
- LL-2,6-Diaminopimelate <=> meso-2,6-Diaminopimelate in the cytosol. LL-2,6-Diaminoheptanedioate 2-epimerase (EC 5.1.1.7), encoded by peg_3809.
- meso-2,6-Diaminopimelate + H+ => CO2 + L-Lysine in the cytosol. meso-2,6-Diaminoheptanedioate carboxy-lyase (EC 4.1.1.20), encoded by peg_937.
- ATP + meso-2,6-Diaminopimelate + UDP-N-acetylmuramoyl-L-alanyl-D-glutamate => ADP + H+ + Phosphate + UDP-N-acetylmuramoyl-L-alanyl-D-gamma-glutamyl-meso-2-6-diaminopimelate in the cytosol. UDP-N-acetylmuramoyl-L-alanyl-D-glutamate:meso-2,6- (EC 6.3.2.13), encoded by peg_707.
- ATP + Ala-Ala + UDP-N-acetylmuramoyl-L-alanyl-D-gamma-glutamyl-meso-2-6-diaminopimelate => ADP + UDP-N-acetylmuramoyl-L-alanyl-D-glutamyl-6-carboxy-L-lysyl-D-alanyl- D-alanine + H+ + Phosphate in the cytosol. UDP-N-acetylmuramoyl-L-alanyl-D-glutamyl-meso-2,6- (EC 6.3.2.10, 6.3.2.15), encoded by peg_708.